One subsystem of Prevotella_35 (cgj-tang/MAMBO_MCMC_run), a genome-scale metabolic model of an organism or community that the file does not name: 8 reactions and 11 genes.
The model file names no subsystems; reactions are grouped by the subsystem or pathway that their identifiers have in BiGG, VMH, KEGG or MetaCyc, so a group may be only a fragment of its pathway.

reaction | equation | compartment | EC | gene rule | PMID
L-Glutamate:ammonia ligase (ADP-forming) | ATP + NH3 + L-Glutamate → ADP + Phosphate + L-Glutamine + H+ | cytosol_0 | 6.3.1.2 | (kb|g.2638.peg.1124) or (kb|g.2638.peg.125) | -
L-Glutamate:NADP+ oxidoreductase (transaminating) | NADP + 2 L-Glutamate ⇌ NADPH + 2-Oxoglutarate + L-Glutamine + H+ | cytosol_0 | 1.4.1.13 | (kb|g.2638.peg.2165) and unknown gene | -
L-Aspartate:2-oxoglutarate aminotransferase | 2-Oxoglutarate + L-Aspartate ⇌ L-Glutamate + Oxaloacetate | cytosol_0 | 2.6.1.1 | (kb|g.2638.peg.2411) or (kb|g.2638.peg.484) or (kb|g.2638.peg.2186) | -
L-Glutamate:NADP+ oxidoreductase (deaminating) | H2O + NADP + L-Glutamate ⇌ NADPH + NH3 + 2-Oxoglutarate + H+ | cytosol_0 | 1.4.1.3, 1.4.1.4 | kb|g.2638.peg.1482 | -
L-Aspartic acid:oxygen oxidoreductase (deaminating) | H2O + O2 + L-Aspartate → NH3 + H2O2 + Oxaloacetate | cytosol_0 | 1.4.3.16, 1.4.3.2 | kb|g.2638.peg.1474 | -
L-Aspartate:ammonia ligase (AMP-forming) | ATP + NH3 + L-Aspartate → PPi + AMP + L-Asparagine | cytosol_0 | 6.3.1.1, 6.3.5.4 | kb|g.2638.peg.431 | -
L-Asparagine amidohydrolase | H2O + L-Asparagine → NH3 + L-Aspartate | cytosol_0 | 3.5.1.1, 3.5.1.38 | kb|g.2638.peg.2216 | -
L-Aspartate ammonia-lyase | L-Aspartate ⇌ NH3 + Fumarate | cytosol_0 | 3.5.1.38, 4.3.1.1 | kb|g.2638.peg.336 | -

Genes: kb|g.2638.peg.1124, kb|g.2638.peg.125, kb|g.2638.peg.1474, kb|g.2638.peg.2411, kb|g.2638.peg.484, kb|g.2638.peg.2186, kb|g.2638.peg.2165, kb|g.2638.peg.431, kb|g.2638.peg.1482, kb|g.2638.peg.336, kb|g.2638.peg.2216

Subsystem: Alanine, aspartate and glutamate metabolism